L-tryptophan Biosynthesis in an organism or community that the file does not name
Subsystem of core_model_RS (Subasree514/Flux_Simulations), a genome-scale metabolic model of an organism or community that the file does not name. It holds 6 reactions.

1. ANTHRANSYN-RXN:Anthranilate synthase, EC 4.1.3.27
   Chorismate + L-Glutamine ⇌ Anthranilate + L-Glutamate + H+ + Pyruvate  (plastid)

2. PRTRANS-RXN:Anthranilate phosphoribosyltransferase, EC 2.4.2.18
   N-5-PHOSPHORIBOSYL-ANTHRANILATE + PPi ⇌ Anthranilate + PRPP  (plastid)

3. PRAISOM-RXN:Phosphoribosylanthranilate isomerase, EC 5.3.1.24
   N-5-PHOSPHORIBOSYL-ANTHRANILATE → CARBOXYPHENYLAMINO-DEOXYRIBULOSE-P  (plastid)

4. IGPSYN-RXN:NIL, EC 4.1.1.48
   CARBOXYPHENYLAMINO-DEOXYRIBULOSE-P + H+ → CARBON-DIOXIDE + INDOLE-3-GLYCEROL-P + H2O  (plastid)

5. RXN0-2381:NIL, EC 4.1.2.-
   INDOLE-3-GLYCEROL-P ⇌ Glyceraldehyde3-phosphate + indol  (plastid)

6. RXN0-2382:NIL, EC 4.2.1.20
   indol + L-Serine → L-Tryptophan + H2O  (plastid)